One subsystem of m9-EX_glc_e:2.48-EX_glcn_e:2.48-EX_fru_e:0.44Context_Model (extrevaro/e-merlin), a genome-scale metabolic model of Pseudomonas putida KT2440: 101 reactions and 44 genes.
The model file names no subsystems; reactions are grouped by the subsystem or pathway that their identifiers have in BiGG, VMH, KEGG or MetaCyc, so a group may be only a fragment of its pathway.

1. Ethanolamine ammonia-lyase, EC 4.3.1.7
   Ethanolamine -> Acetaldehyde + Ammonium  (cytosol)
   Genes: PP_0542 and PP_0543

2. Fatty-acid-CoA ligase (decanoate transport via vectoral Co-A coupling)
   ATP C10H12N5O13P3 [cytosol] + CoA [cytosol] + Decanoate (n-C10:0) [periplasm] + H+ [periplasm] -> AMP C10H12N5O7P [cytosol] + Decanoyl-CoA (n-C10:0CoA) [cytosol] + H+ [cytosol] + Diphosphate [cytosol]
   Genes: PP_2213 or PP_4549 or PP_4550

3. Fatty-acid-CoA thioesterase (decanoate), EC 3.1.2.2
   Decanoyl-CoA (n-C10:0CoA) + H2O -> CoA + Decanoate (n-C10:0) + H+  (cytosol)
   Genes: PP_4762

4. Fatty-acid-CoA ligase (dodecanoate transport via vectoral Co-A coupling)
   ATP C10H12N5O13P3 [cytosol] + CoA [cytosol] + Dodecanoate (n-C12:0) [periplasm] + H+ [periplasm] -> AMP C10H12N5O7P [cytosol] + Dodecanoyl-CoA (n-C12:0CoA) [cytosol] + H+ [cytosol] + Diphosphate [cytosol]
   Genes: PP_2213 or PP_4549 or PP_4550

5. Fatty-acid-CoA thioesterase (dodecanoate), EC 3.1.2.2
   Dodecanoyl-CoA (n-C12:0CoA) + H2O -> CoA + Dodecanoate (n-C12:0) + H+  (cytosol)
   Genes: PP_4762

6. Fatty-acid-CoA ligase (tetradecanoate transport via vectoral Co-A coupling)
   ATP C10H12N5O13P3 [cytosol] + CoA [cytosol] + H+ [periplasm] + Tetradecanoate (n-C14:0) [periplasm] -> AMP C10H12N5O7P [cytosol] + H+ [cytosol] + Diphosphate [cytosol] + Tetradecanoyl-CoA (n-C14:0CoA) [cytosol]
   Genes: PP_2213 or PP_4549 or PP_4550

7. Fatty-acid-CoA thioesterase (tetradecanoate), EC 3.1.2.2
   H2O + Tetradecanoyl-CoA (n-C14:0CoA) -> CoA + H+ + Tetradecanoate (n-C14:0)  (cytosol)
   Genes: PP_4762

8. Fatty-acid-CoA ligase (tetradecenoate transport via vectoral Co-A coupling)
   ATP C10H12N5O13P3 [cytosol] + CoA [cytosol] + H+ [periplasm] + Tetradecenoate (n-C14:1) [periplasm] -> AMP C10H12N5O7P [cytosol] + H+ [cytosol] + Diphosphate [cytosol] + Tetradecenoyl-CoA (n-C14:1CoA) [cytosol]
   Genes: PP_2213 or PP_4549 or PP_4550

9. Fatty-acid-CoA thioesterase (tetradecenoate)
   H2O + Tetradecenoyl-CoA (n-C14:1CoA) -> CoA + H+ + Tetradecenoate (n-C14:1)  (cytosol)
   Genes: PP_4762

10. Fatty-acid-CoA ligase (hexadecanoate transport via vectoral Co-A coupling)
   ATP C10H12N5O13P3 [cytosol] + CoA [cytosol] + H+ [periplasm] + Hexadecanoate (n-C16:0) [periplasm] -> AMP C10H12N5O7P [cytosol] + H+ [cytosol] + Palmitoyl-CoA (n-C16:0CoA) [cytosol] + Diphosphate [cytosol]
   Genes: PP_2213 or PP_4549 or PP_4550

11. Fatty-acid-CoA thioesterase (hexadecanoate), EC 3.1.2.2, 3.1.2.22
   H2O + Palmitoyl-CoA (n-C16:0CoA) -> CoA + H+ + Hexadecanoate (n-C16:0)  (cytosol)
   Genes: PP_0418 or PP_4762

12. Fatty-acid-CoA ligase (hexadecenoate transport via vectoral Co-A coupling)
   ATP C10H12N5O13P3 [cytosol] + CoA [cytosol] + H+ [periplasm] + Hexadecenoate (n-C16:1) [periplasm] -> AMP C10H12N5O7P [cytosol] + H+ [cytosol] + Hexadecenoyl-CoA (n-C16:1CoA) [cytosol] + Diphosphate [cytosol]
   Genes: PP_2213 or PP_4549 or PP_4550

13. Fatty-acid-CoA thioesterase (hexadecenoate)
   H2O + Hexadecenoyl-CoA (n-C16:1CoA) -> CoA + H+ + Hexadecenoate (n-C16:1)  (cytosol)
   Genes: PP_4762

14. Fatty-acid-CoA ligase (octadecanoate transport via vectoral Co-A coupling)
   ATP C10H12N5O13P3 [cytosol] + CoA [cytosol] + H+ [periplasm] + Octadecanoate (n-C18:0) [periplasm] -> AMP C10H12N5O7P [cytosol] + H+ [cytosol] + Diphosphate [cytosol] + Stearoyl-CoA (n-C18:0CoA) [cytosol]
   Genes: PP_2213 or PP_4549 or PP_4550

15. Fatty-acid-CoA thioesterase (octadecanoate), EC 3.1.2.2
   H2O + Stearoyl-CoA (n-C18:0CoA) -> CoA + H+ + Octadecanoate (n-C18:0)  (cytosol)
   Genes: PP_4762

16. Fatty-acid-CoA ligase (octadecenoate transport via vectoral Co-A coupling)
   ATP C10H12N5O13P3 [cytosol] + CoA [cytosol] + H+ [periplasm] + Octadecenoate (n-C18:1) [periplasm] -> AMP C10H12N5O7P [cytosol] + H+ [cytosol] + Octadecenoyl-CoA (n-C18:1CoA) [cytosol] + Diphosphate [cytosol]
   Genes: PP_2213 or PP_4549 or PP_4550

17. Fatty-acid-CoA thioesterase (octadecenoate)
   H2O + Octadecenoyl-CoA (n-C18:1CoA) -> CoA + H+ + Octadecenoate (n-C18:1)  (cytosol)
   Genes: PP_4762

18. Fatty-acid-CoA ligase (hexanoate transport via vectoral Co-A coupling)
   ATP C10H12N5O13P3 [cytosol] + CoA [cytosol] + H+ [periplasm] + Hexanoate (n-C6:0) [periplasm] -> AMP C10H12N5O7P [cytosol] + H+ [cytosol] + Hexanoyl-CoA (n-C6:0CoA) [cytosol] + Diphosphate [cytosol]
   Genes: PP_2213 or PP_4549 or PP_4550

19. Fatty-acid-CoA thioesterase (hexanoate)
   H2O + Hexanoyl-CoA (n-C6:0CoA) -> CoA + H+ + Hexanoate (n-C6:0)  (cytosol)
   Genes: PP_4762

20. Fatty-acid-CoA ligase (octanoate transport via vectoral Co-A coupling)
   ATP C10H12N5O13P3 [cytosol] + CoA [cytosol] + H+ [periplasm] + Octanoate (n-C8:0) [periplasm] -> AMP C10H12N5O7P [cytosol] + H+ [cytosol] + Octanoyl-CoA (n-C8:0CoA) [cytosol] + Diphosphate [cytosol]
   Genes: PP_2213 or PP_4549 or PP_4550

21. Fatty-acid-CoA thioesterase (octanoate)
   H2O + Octanoyl-CoA (n-C8:0CoA) -> CoA + H+ + Octanoate (n-C8:0)  (cytosol)
   Genes: PP_4762

22. Glucosamine-1-phosphate N-acetyltransferase, EC 2.3.1.157, 2.3.1.4
   Acetyl-CoA + D-Glucosamine 1-phosphate -> N-Acetyl-D-glucosamine 1-phosphate + CoA + H+  (cytosol)
   Genes: PP_5411

23. UDP-N-acetylglucosamine diphosphorylase, EC 2.7.7.23
   N-Acetyl-D-glucosamine 1-phosphate + H+ + UTP C9H11N2O15P3 -> Diphosphate + UDP-N-acetyl-D-glucosamine  (cytosol)
   Genes: PP_5411

24. UDP-N-acetylglucosamine 2-epimerase, EC 5.1.3.14
   UDP-N-acetyl-D-glucosamine <-> UDP-N-acetyl-D-mannosamine  (cytosol)
   Genes: PP_1811

25. UDP-N-acetylglucosamine 1-carboxyvinyltransferase, EC 2.5.1.7
   Phosphoenolpyruvate + UDP-N-acetyl-D-glucosamine -> Phosphate + UDP-N-acetyl-3-O-(1-carboxyvinyl)-D-glucosamine  (cytosol)
   Genes: PP_0964

26. UDP-N-acetylenolpyruvoylglucosamine reductase, EC 1.3.1.98
   H+ + NADPH + UDP-N-acetyl-3-O-(1-carboxyvinyl)-D-glucosamine -> NADP+ + UDP-N-acetylmuramate  (cytosol)
   Genes: PP_1904 or PP_3745

27. UDP-N-acetylmuramoyl-L-alanine synthetase, EC 6.3.2.8
   L-Alanine + ATP C10H12N5O13P3 + UDP-N-acetylmuramate -> ADP C10H12N5O10P2 + H+ + Phosphate + UDP-N-acetylmuramoyl-L-alanine  (cytosol)
   Genes: PP_0547 or PP_1338

28. UDP-N-acetylmuramoyl-L-alanyl-D-glutamate synthetase, EC 6.3.2.9
   ATP C10H12N5O13P3 + D-Glutamate + UDP-N-acetylmuramoyl-L-alanine -> ADP C10H12N5O10P2 + H+ + Phosphate + UDP-N-acetylmuramoyl-L-alanyl-D-glutamate  (cytosol)
   Genes: PP_1335

29. UDP-N-acetylmuramoyl-L-alanyl-D-glutamyl-meso-2,6-diaminopimelate synthetase, EC 6.3.2.13
   Meso-2,6-Diaminoheptanedioate + ATP C10H12N5O13P3 + UDP-N-acetylmuramoyl-L-alanyl-D-glutamate -> ADP C10H12N5O10P2 + H+ + Phosphate + UDP-N-acetylmuramoyl-L-alanyl-D-gamma-glutamyl-meso-2,6-diaminopimelate  (cytosol)
   Genes: PP_1332

30. UDP-N-acetylmuramoyl-L-alanyl-D-glutamyl-meso-2,6-diaminopimeloyl-D-alanyl-D-alanine synthetase, EC 6.3.2.10
   D-Alanyl-D-alanine + ATP C10H12N5O13P3 + UDP-N-acetylmuramoyl-L-alanyl-D-gamma-glutamyl-meso-2,6-diaminopimelate -> ADP C10H12N5O10P2 + H+ + Phosphate + UDP-N-acetylmuramoyl-L-alanyl-D-glutamyl-meso-2,6-diaminopimeloyl-D-alanyl-D-alanine  (cytosol)
   Genes: PP_1333

31. Phospho-N-acetylmuramoyl-pentapeptide-transferase (meso-2,6-diaminopimelate), EC 2.7.8.13
   Undecaprenyl phosphate + UDP-N-acetylmuramoyl-L-alanyl-D-glutamyl-meso-2,6-diaminopimeloyl-D-alanyl-D-alanine -> Undecaprenyl-diphospho-N-acetylmuramoyl-L-alanyl-D-glutamyl-meso-2,6-diaminopimeloyl-D-alanyl-D-alanine + UMP C9H11N2O9P  (cytosol)
   Genes: PP_1334

32. UDP-N-acetylglucosamine-N-acetylmuramyl-(pentapeptide)pyrophosphoryl-undecaprenol N-acetylglucosamine transferase, EC 2.4.1.227
   UDP-N-acetyl-D-glucosamine + Undecaprenyl-diphospho-N-acetylmuramoyl-L-alanyl-D-glutamyl-meso-2,6-diaminopimeloyl-D-alanyl-D-alanine -> H+ + Undecaprenyl-diphospho-N-acetylmuramoyl-(N-acetylglucosamine)-L-ala-D-glu-meso-2,6-diaminopimeloyl-D-ala-D-ala + UDP C9H11N2O12P2  (cytosol)
   Genes: PP_1337

33. UDP-N-acetylglucosamine:undecaprenylphosphate N-acetylglucosamine -1-phosphate transferase
   UDP-N-acetyl-D-glucosamine + Undecaprenyl phosphate -> UMP C9H11N2O9P + Undecaprenyl diphospho N-acetyl-glucosamine  (cytosol)
   Genes: PP_1804

34. UTP-glucose-1-phosphate uridylyltransferase (irreversible), EC 2.7.7.64, 2.7.7.9
   D-Glucose 1-phosphate + H+ + UTP C9H11N2O15P3 -> Diphosphate + UDPglucose  (cytosol)
   Genes: PP_3821

35. Glutamine-fructose-6-phosphate transaminase, EC 2.6.1.16
   D-Fructose 6-phosphate + L-Glutamine -> D-Glucosamine 6-phosphate + L-Glutamate  (cytosol)
   Genes: PP_5409

36. Phosphoglucosamine mutase, EC 5.4.2.10
   D-Glucosamine 1-phosphate <-> D-Glucosamine 6-phosphate  (cytosol)
   Genes: PP_4716 or PP_5288

37. Glutamate racemase, EC 5.1.1.3
   D-Glutamate <-> L-Glutamate  (cytosol)
   Genes: PP_0736

38. Mannose-1-phosphate guanylyltransferase (GDP), EC 2.7.7.22
   GDP C10H12N5O11P2 + H+ + D-Mannose 1-phosphate -> GDP-D-mannose + Phosphate  (cytosol)
   Genes: PP_1277 or PP_1776

39. GDP-D-mannose dehydratase, EC 4.2.1.47
   GDP-D-mannose -> GDP-4-dehydro-6-deoxy-D-mannose + H2O  (cytosol)
   Genes: PP_1799

40. Myo-inositol 1-phosphatase, EC 3.1.3.25
   H2O + 1D-myo-Inositol 1-phosphate -> Myo-Inositol + Phosphate  (cytosol)
   Genes: PP_0838

41. DTDP-4-dehydrorhamnose 3,5-epimerase, EC 5.1.3.13
   DTDP-4-dehydro-6-deoxy-D-glucose -> DTDP-4-dehydro-6-deoxy-L-mannose  (cytosol)
   Genes: PP_0265 or PP_1782

42. DTDP-4-dehydrorhamnose reductase, EC 1.1.1.133
   DTDP-4-dehydro-6-deoxy-L-mannose + H+ + NADPH -> DTDP-L-rhamnose + NADP+  (cytosol)
   Genes: PP_0500 or PP_1784

43. Undecaprenyl-diphosphatase
   H2O + Undecaprenyl diphosphate -> H+ + Phosphate + Undecaprenyl phosphate  (cytosol)
   Genes: PP_2862

44. Undecaprenyl-diphosphatase (periplasm)
   H2O + Undecaprenyl diphosphate -> H+ + Phosphate + Undecaprenyl phosphate  (periplasm)
   Genes: PP_2862

45. D-alanine-D-alanine ligase (reversible), EC 6.3.2.4
   2 D-Alanine + ATP C10H12N5O13P3 <-> ADP C10H12N5O10P2 + D-Alanyl-D-alanine + H+ + Phosphate  (cytosol)
   Genes: PP_1339 or PP_4346

46. 3-oxoacyl-[acyl-carrier-protein] reductase (n-C4:0), EC 1.1.1.100
   Acetoacetyl-ACP + H+ + NADPH <-> (3R)-3-Hydroxyacyl-[acyl-carrier protein] + NADP+  (cytosol)
   Genes: PP_1914

47. 3-hydroxyacyl-[acyl-carrier-protein] dehydratase (n-C4:0), EC 4.2.1.58
   (3R)-3-Hydroxyacyl-[acyl-carrier protein] -> But-2-enoyl-[acyl-carrier protein] + H2O  (cytosol)
   Genes: PP_1602 or PP_4174

48. Enoyl-[acyl-carrier-protein] reductase (NADPH) (n-C4:0), EC 2.3.1.86
   But-2-enoyl-[acyl-carrier protein] + H+ + NADPH -> Butyryl-ACP (n-C4:0ACP) + NADP+  (cytosol)

49. 3-oxoacyl-[acyl-carrier-protein] synthase (n-C6:0), EC 2.3.1.86
   Butyryl-ACP (n-C4:0ACP) + H+ + Malonyl-[acyl-carrier protein] -> 3-Oxohexanoyl-[acyl-carrier protein] + Acyl carrier protein + CO2  (cytosol)
   Genes: PP_1916 or PP_3303 or PP_4175

50. 3-oxoacyl-[acyl-carrier-protein] reductase (n-C6:0), EC 1.1.1.100, 2.3.1.-, 2.3.1.85
   3-Oxohexanoyl-[acyl-carrier protein] + H+ + NADPH <-> (R)-3-Hydroxyhexanoyl-[acyl-carrier protein] + NADP+  (cytosol)
   Genes: PP_1914

51. 3-hydroxyacyl-[acyl-carrier-protein] dehydratase (n-C6:0), EC 2.3.1.-, 2.3.1.85, 2.3.1.86
   (R)-3-Hydroxyhexanoyl-[acyl-carrier protein] -> H2O + Trans-Hex-2-enoyl-[acyl-carrier protein]  (cytosol)
   Genes: PP_1602 or PP_4174

52. Enoyl-[acyl-carrier-protein] reductase (NADPH) (n-C6:0), EC 2.3.1.86
   H+ + NADPH + Trans-Hex-2-enoyl-[acyl-carrier protein] -> Hexanoyl-ACP (n-C6:0ACP) + NADP+  (cytosol)

53. 3-oxoacyl-[acyl-carrier-protein] synthase (n-C8:0), EC 2.3.1.86
   H+ + Hexanoyl-ACP (n-C6:0ACP) + Malonyl-[acyl-carrier protein] -> 3-Oxooctanoyl-[acyl-carrier protein] + Acyl carrier protein + CO2  (cytosol)
   Genes: PP_1916 or PP_3303 or PP_4175

54. 3-oxoacyl-[acyl-carrier-protein] reductase (n-C8:0), EC 1.1.1.100, 2.3.1.-, 2.3.1.85
   3-Oxooctanoyl-[acyl-carrier protein] + H+ + NADPH <-> (R)-3-Hydroxyoctanoyl-[acyl-carrier protein] + NADP+  (cytosol)
   Genes: PP_1914

55. 3-hydroxyacyl-[acyl-carrier-protein] dehydratase (n-C8:0), EC 2.3.1.-, 2.3.1.85, 2.3.1.86
   (R)-3-Hydroxyoctanoyl-[acyl-carrier protein] -> H2O + Trans-Oct-2-enoyl-[acyl-carrier protein]  (cytosol)
   Genes: PP_1602 or PP_4174

56. Enoyl-[acyl-carrier-protein] reductase (NADPH) (n-C8:0), EC 2.3.1.86
   H+ + NADPH + Trans-Oct-2-enoyl-[acyl-carrier protein] -> NADP+ + Octanoyl-ACP (n-C8:0ACP)  (cytosol)

57. Fatty-acyl-ACP hydrolase, EC 3.1.2.21
   H2O + Octanoyl-ACP (n-C8:0ACP) -> Acyl carrier protein + H+ + Octanoate (n-C8:0)  (cytosol)
   Genes: PP_0922

58. 3-oxoacyl-[acyl-carrier-protein] synthase (n-C10:0), EC 2.3.1.86
   H+ + Malonyl-[acyl-carrier protein] + Octanoyl-ACP (n-C8:0ACP) -> 3-Oxodecanoyl-[acyl-carrier protein] + Acyl carrier protein + CO2  (cytosol)
   Genes: PP_1916 or PP_3303 or PP_4175

59. 3-oxoacyl-[acyl-carrier-protein] reductase (n-C10:0), EC 1.1.1.100, 2.3.1.-, 2.3.1.85
   3-Oxodecanoyl-[acyl-carrier protein] + H+ + NADPH <-> (R)-3-Hydroxydecanoyl-[acyl-carrier protein] + NADP+  (cytosol)
   Genes: PP_1914

60. 3-hydroxyacyl-[acyl-carrier-protein] dehydratase (n-C10:0), EC 2.3.1.-, 2.3.1.85, 2.3.1.86
   (R)-3-Hydroxydecanoyl-[acyl-carrier protein] -> H2O + Trans-Dec-2-enoyl-[acyl-carrier protein]  (cytosol)
   Genes: PP_1602 or PP_4174

61. Trans-2-decenoyl-ACP isomerase
   Trans-Dec-2-enoyl-[acyl-carrier protein] <-> Cis-dec-3-enoyl-[acyl-carrier protein] (n-C10:1)  (cytosol)
   Genes: PP_4174

62. 3-oxoacyl-[acyl-carrier-protein] synthase (n-C12:1), EC 2.3.1.41
   Cis-dec-3-enoyl-[acyl-carrier protein] (n-C10:1) + H+ + Malonyl-[acyl-carrier protein] -> 3-oxo-cis-dodec-5-enoyl-[acyl-carrier protein] + Acyl carrier protein + CO2  (cytosol)
   Genes: PP_4175

63. 3-oxoacyl-[acyl-carrier-protein] reductase (n-C12:1), EC 1.1.1.100
   3-oxo-cis-dodec-5-enoyl-[acyl-carrier protein] + H+ + NADPH -> (R)-3-hydroxy-cis-dodec-5-enoyl-[acyl-carrier protein] + NADP+  (cytosol)
   Genes: PP_1914

64. 3-hydroxyacyl-[acyl-carrier-protein] dehydratase (n-C12:1), EC 4.2.1.61
   (R)-3-hydroxy-cis-dodec-5-enoyl-[acyl-carrier protein] -> H2O + Trans-3-cis-5-dodecenoyl-[acyl-carrier protein]  (cytosol)
   Genes: PP_1602 or PP_4174

65. Enoyl-[acyl-carrier-protein] reductase (NADH) (n-C12:1), EC 1.3.1.9
   H+ + NADH + Trans-3-cis-5-dodecenoyl-[acyl-carrier protein] -> Cis-dodec-5-enoyl-[acyl-carrier protein] (n-C12:1) + NAD+  (cytosol)
   Genes: PP_4635

66. 3-oxoacyl-[acyl-carrier-protein] synthase (n-C14:1), EC 2.3.1.41
   Cis-dodec-5-enoyl-[acyl-carrier protein] (n-C12:1) + H+ + Malonyl-[acyl-carrier protein] -> 3-oxo-cis-myristol-7-eoyl-[acyl-carrier protein] + Acyl carrier protein + CO2  (cytosol)
   Genes: PP_4175

67. 3-oxoacyl-[acyl-carrier-protein] reductase (n-C14:1), EC 1.1.1.100
   3-oxo-cis-myristol-7-eoyl-[acyl-carrier protein] + H+ + NADPH -> (R)-3-hydroxy-cis-myristol-7-eoyl-[acyl-carrier protein] + NADP+  (cytosol)
   Genes: PP_1914

68. 3-hydroxyacyl-[acyl-carrier-protein] dehydratase (n-C14:1), EC 4.2.1.61
   (R)-3-hydroxy-cis-myristol-7-eoyl-[acyl-carrier protein] -> H2O + Trans-3-cis-7-myristoleoyl-[acyl-carrier protein]  (cytosol)
   Genes: PP_1602 or PP_4174

69. Enoyl-[acyl-carrier-protein] reductase (NADPH) (n-C14:1), EC 1.3.1.10
   H+ + NADPH + Trans-3-cis-7-myristoleoyl-[acyl-carrier protein] -> NADP+ + Cis-tetradec-7-enoyl-[acyl-carrier protein] (n-C14:1)  (cytosol)

70. Fatty-acyl-ACP hydrolase, EC 3.1.2.14
   H2O + Cis-tetradec-7-enoyl-[acyl-carrier protein] (n-C14:1) -> Acyl carrier protein + H+ + Tetradecenoate (n-C14:1)  (cytosol)
   Genes: PP_0922

71. 3-oxoacyl-[acyl-carrier-protein] synthase (n-C16:1), EC 2.3.1.41
   H+ + Malonyl-[acyl-carrier protein] + Cis-tetradec-7-enoyl-[acyl-carrier protein] (n-C14:1) -> 3-oxo-cis-palm-9-eoyl-[acyl-carrier protein] + Acyl carrier protein + CO2  (cytosol)
   Genes: PP_4175

72. 3-oxoacyl-[acyl-carrier-protein] reductase (n-C16:1), EC 1.1.1.100
   3-oxo-cis-palm-9-eoyl-[acyl-carrier protein] + H+ + NADPH -> (R)-3-hydroxy-cis-palm-9-eoyl-[acyl-carrier protein] + NADP+  (cytosol)
   Genes: PP_1914

73. 3-hydroxyacyl-[acyl-carrier-protein] dehydratase (n-C16:1), EC 4.2.1.61
   (R)-3-hydroxy-cis-palm-9-eoyl-[acyl-carrier protein] -> H2O + Trans-3-cis-9-palmitoleoyl-[acyl-carrier protein]  (cytosol)
   Genes: PP_1602 or PP_4174

74. Enoyl-[acyl-carrier-protein] reductase (NADPH) (n-C16:1), EC 1.3.1.10
   H+ + NADPH + Trans-3-cis-9-palmitoleoyl-[acyl-carrier protein] -> Cis-hexadec-9-enoyl-[acyl-carrier protein] (n-C16:1) + NADP+  (cytosol)

75. Fatty-acyl-ACP hydrolase, EC 3.1.2.14
   H2O + Cis-hexadec-9-enoyl-[acyl-carrier protein] (n-C16:1) -> Acyl carrier protein + H+ + Hexadecenoate (n-C16:1)  (cytosol)
   Genes: PP_0922

76. 3-oxoacyl-[acyl-carrier-protein] synthase (n-C18:1), EC 2.3.1.179
   H+ + Cis-hexadec-9-enoyl-[acyl-carrier protein] (n-C16:1) + Malonyl-[acyl-carrier protein] -> 3-oxo-cis-vacc-11-enoyl-[acyl-carrier protein] + Acyl carrier protein + CO2  (cytosol)
   Genes: PP_4175

77. 3-oxoacyl-[acyl-carrier-protein] reductase (n-C18:1), EC 1.1.1.100
   3-oxo-cis-vacc-11-enoyl-[acyl-carrier protein] + H+ + NADPH -> (R)-3-hydroxy-cis-vacc-11-enoyl-[acyl-carrier protein] + NADP+  (cytosol)
   Genes: PP_1914

78. 3-hydroxyacyl-[acyl-carrier-protein] dehydratase (n-C18:1), EC 4.2.1.61
   (R)-3-hydroxy-cis-vacc-11-enoyl-[acyl-carrier protein] -> H2O + Trans-3-cis-11-vacceoyl-[acyl-carrier protein]  (cytosol)
   Genes: PP_1602 or PP_4174

79. Enoyl-[acyl-carrier-protein] reductase (NADPH) (n-C18:1), EC 1.3.1.10
   H+ + NADPH + Trans-3-cis-11-vacceoyl-[acyl-carrier protein] -> NADP+ + Cis-octadec-11-enoyl-[acyl-carrier protein] (n-C18:1)  (cytosol)

80. Enoyl-[acyl-carrier-protein] reductase (NADPH) (n-C12:1), EC 1.3.1.10
   H+ + NADPH + Trans-3-cis-5-dodecenoyl-[acyl-carrier protein] -> Cis-dodec-5-enoyl-[acyl-carrier protein] (n-C12:1) + NADP+  (cytosol)

81. Enoyl-[acyl-carrier-protein] reductase (NADPH) (n-C10:0), EC 2.3.1.86
   H+ + NADPH + Trans-Dec-2-enoyl-[acyl-carrier protein] -> Decanoyl-ACP (n-C10:0ACP) + NADP+  (cytosol)

82. Fatty-acyl-ACP hydrolase, EC 3.1.2.21
   Decanoyl-ACP (n-C10:0ACP) + H2O -> Acyl carrier protein + Decanoate (n-C10:0) + H+  (cytosol)
   Genes: PP_0922

83. 3-oxoacyl-[acyl-carrier-protein] synthase (n-C12:0), EC 2.3.1.86
   Decanoyl-ACP (n-C10:0ACP) + H+ + Malonyl-[acyl-carrier protein] -> 3-Oxododecanoyl-[acyl-carrier protein] + Acyl carrier protein + CO2  (cytosol)
   Genes: PP_1916 or PP_3303 or PP_4175

84. 3-oxoacyl-[acyl-carrier-protein] reductase (n-C12:0), EC 1.1.1.100, 2.3.1.-, 2.3.1.85
   3-Oxododecanoyl-[acyl-carrier protein] + H+ + NADPH <-> (R)-3-Hydroxydodecanoyl-[acyl-carrier protein] + NADP+  (cytosol)
   Genes: PP_1914

85. 3-hydroxyacyl-[acyl-carrier-protein] dehydratase (n-C12:0), EC 2.3.1.-, 2.3.1.85, 2.3.1.86
   (R)-3-Hydroxydodecanoyl-[acyl-carrier protein] -> H2O + Trans-Dodec-2-enoyl-[acyl-carrier protein]  (cytosol)
   Genes: PP_1602 or PP_4174

86. Enoyl-[acyl-carrier-protein] reductase (NADPH) (n-C12:0), EC 2.3.1.86
   H+ + NADPH + Trans-Dodec-2-enoyl-[acyl-carrier protein] -> Dodecanoyl-ACP (n-C12:0ACP) + NADP+  (cytosol)

87. Fatty-acyl-ACP hydrolase, EC 3.1.2.21
   Dodecanoyl-ACP (n-C12:0ACP) + H2O -> Acyl carrier protein + Dodecanoate (n-C12:0) + H+  (cytosol)
   Genes: PP_0922

88. 3-oxoacyl-[acyl-carrier-protein] synthase (n-C14:0), EC 2.3.1.86
   Dodecanoyl-ACP (n-C12:0ACP) + H+ + Malonyl-[acyl-carrier protein] -> 3-Oxotetradecanoyl-[acyl-carrier protein] + Acyl carrier protein + CO2  (cytosol)
   Genes: PP_1916 or PP_3303 or PP_4175

89. 3-oxoacyl-[acyl-carrier-protein] reductase (n-C14:0), EC 1.1.1.100, 2.3.1.-, 2.3.1.85
   3-Oxotetradecanoyl-[acyl-carrier protein] + H+ + NADPH <-> (R)-3-Hydroxytetradecanoyl-[acyl-carrier protein] + NADP+  (cytosol)
   Genes: PP_1914

90. 3-hydroxyacyl-[acyl-carrier-protein] dehydratase (n-C14:0), EC 2.3.1.-, 2.3.1.85, 2.3.1.86
   (R)-3-Hydroxytetradecanoyl-[acyl-carrier protein] -> H2O + Trans-Tetradec-2-enoyl-[acyl-carrier protein]  (cytosol)
   Genes: PP_1602 or PP_4174

91. Enoyl-[acyl-carrier-protein] reductase (NADPH) (n-C14:0), EC 2.3.1.86
   H+ + NADPH + Trans-Tetradec-2-enoyl-[acyl-carrier protein] -> Myristoyl-ACP (n-C14:0ACP) + NADP+  (cytosol)

92. Fatty-acyl-ACP hydrolase, EC 3.1.2.14
   H2O + Myristoyl-ACP (n-C14:0ACP) -> Acyl carrier protein + H+ + Tetradecanoate (n-C14:0)  (cytosol)
   Genes: PP_0922

93. 3-oxoacyl-[acyl-carrier-protein] synthase (n-C16:0), EC 2.3.1.86
   H+ + Malonyl-[acyl-carrier protein] + Myristoyl-ACP (n-C14:0ACP) -> 3-Oxohexadecanoyl-[acyl-carrier protein] + Acyl carrier protein + CO2  (cytosol)
   Genes: PP_1916 or PP_3303 or PP_4175

94. 3-oxoacyl-[acyl-carrier-protein] reductase (n-C16:0), EC 1.1.1.100, 2.3.1.-, 2.3.1.85
   3-Oxohexadecanoyl-[acyl-carrier protein] + H+ + NADPH <-> R-3-hydroxypalmitoyl-[acyl-carrier protein] + NADP+  (cytosol)
   Genes: PP_1914

95. 3-hydroxyacyl-[acyl-carrier-protein] dehydratase (n-C16:0), EC 2.3.1.-, 2.3.1.85, 2.3.1.86
   R-3-hydroxypalmitoyl-[acyl-carrier protein] -> H2O + Trans-Hexadec-2-enoyl-[acyl-carrier protein]  (cytosol)
   Genes: PP_1602 or PP_4174

96. Enoyl-[acyl-carrier-protein] reductase (NADPH) (n-C16:0), EC 1.3.1.10
   H+ + NADPH + Trans-Hexadec-2-enoyl-[acyl-carrier protein] -> NADP+ + Palmitoyl-ACP (n-C16:0ACP)  (cytosol)

97. Fatty-acyl-ACP hydrolase, EC 3.1.2.14
   H2O + Palmitoyl-ACP (n-C16:0ACP) -> Acyl carrier protein + H+ + Hexadecanoate (n-C16:0)  (cytosol)
   Genes: PP_0922

98. 3-oxoacyl-[acyl-carrier-protein] synthase (n-C18:0), EC 2.3.1.41
   H+ + Malonyl-[acyl-carrier protein] + Palmitoyl-ACP (n-C16:0ACP) -> 3-Oxooctadecanoyl-[acyl-carrier protein] + Acyl carrier protein + CO2  (cytosol)
   Genes: PP_4175

99. 3-oxoacyl-[acyl-carrier-protein] reductase (n-C18:0), EC 1.1.1.100
   3-Oxooctadecanoyl-[acyl-carrier protein] + H+ + NADPH <-> (R)-3-Hydroxyoctadecanoyl-[acyl-carrier protein] + NADP+  (cytosol)
   Genes: PP_1914

100. 3-hydroxyacyl-[acyl-carrier-protein] dehydratase (n-C18:0), EC 2.3.1.-, 4.2.1.-, 4.2.1.61
   (R)-3-Hydroxyoctadecanoyl-[acyl-carrier protein] -> H2O + Trans-octadec-2-enoyl-[acyl-carrier protein]  (cytosol)
   Genes: PP_1602 or PP_4174

101. Enoyl-[acyl-carrier-protein] reductase (NADPH) (n-C18:0), EC 1.3.1.10
   H+ + NADPH + Trans-octadec-2-enoyl-[acyl-carrier protein] -> NADP+ + Octadecanoyl-ACP (n-C18:0ACP)  (cytosol)

Subsystem: Cell Envelope Biosynthesis